Path2Models BMID000000142673: N-Glycan biosynthesis
Organism: Listeria monocytogenes Finland 1998
1 reaction and 1 gene.
The model assigns no subsystems; reactions are grouped by the KEGG pathway of their KEGG reaction, so a group may be only a fragment of its pathway. Arrows are two-way because the pipeline did not curate directions.

1. GDPmannose:dolichyl-phosphate O-beta-D-mannosyltransferase (MNXR59218_i), EC 2.4.1.83
   H(+) + GDP-alpha-D-mannose + Dolichyl phosphate <-> Dolichyl phosphate D-mannose + GDP(2-)  (intracellular)
   Genes: LMLG_1421